# Biosynthesis of siderophore group nonribosomal peptides - Herbaspirillum sp. DW155
KEGG pathway hew01053
Organism: Herbaspirillum sp. DW155 (Prokaryotes > Bacteria > Betaproteobacteria > Herbaspirillum)
Genes are placed on KEGG's reference pathway by orthology. The organism may not use every step.
Class: Metabolism > Metabolism of terpenoids and polyketides

## Reactions
2,3-Dihydroxybenzoate => Enterochelin. 6 ATP + 3 2,3-Dihydroxybenzoate + 3 L-Serine <=> Enterochelin + 6 AMP + 6 Diphosphate (R07644, EC 6.3.2.14). Catalysed by enterobactin synthetase component D / holo-[acyl-carrier protein] synthase: HBDW_23100.

## Other genes on the map
/: holo-[acyl-carrier protein] synthase [EC:6.3.2.14 2.7.8.7]
HBDW_23090: non-ribosomal peptide synthetase [K12240; EC 6.2.1.69]
HBDW_23070: KR domain-containing protein [K04786]
